Cardiolipin Biosynthesis CL(a-13:0/i-20:0/i-18:0/a-13:0)[rac] (PW555191)

Organism: Mus musculus
Category: Metabolic
Propagated by homology from PW498833

Description
Cardiolipin (CL) is an important component of the inner mitochondrial membrane where it constitutes about 20% of the total lipid composition. It is essential for the optimal function of numerous enzymes that are involved in mitochondrial energy metabolism (Wikipedia). Cardiolipin biosynthesis occurs mainly in the mitochondria, but there also exists an alternative synthesis route for CDP-diacylglycerol that takes place in the endoplasmic reticulum. This second route may supplement this pathway. All membrane-localized enzymes are coloured dark green in the image. First, dihydroxyacetone phosphate (or glycerone phosphate) from glycolysis is used by the cytosolic enzyme glycerol-3-phosphate dehydrogenase [NAD(+)] to synthesize sn-glycerol 3-phosphate. Second, the mitochondrial outer membrane enzyme glycerol-3-phosphate acyltransferase esterifies an acyl-group to the sn-1 position of sn-glycerol 3-phosphate to form 1-acyl-sn-glycerol 3-phosphate (lysophosphatidic acid or LPA). Third, the enzyme 1-acyl-sn-glycerol-3-phosphate acyltransferase converts LPA into phosphatidic acid (PA or 1,2-diacyl-sn-glycerol 3-phosphate) by esterifying an acyl-group to the sn-2 position of the glycerol backbone. PA is then transferred to the inner mitochondrial membrane to continue cardiolipin synthesis. Fourth, magnesium-dependent phosphatidate cytidylyltransferase catalyzes the conversion of PA into CDP-diacylglycerol. Fifth, CDP-diacylglycerol--glycerol-3-phosphate 3-phosphatidyltransferase synthesizes phosphatidylglycerophosphate (PGP). Sixth, phosphatidylglycerophosphatase and protein-tyrosine phosphatase dephosphorylates PGP to form phosphatidylglycerol (PG). Last, cardiolipin synthase catalyzes the synthesis of cardiolipin by transferring a phosphatidyl group from a second CDP-diacylglycerol to PG. It requires a divalent metal cation cofactor.

Reactions among these elements
1. Dihydroxyacetone phosphate + NADH => Glycerol 3-phosphate + NAD; catalyst: Glycerol-3-phosphate dehydrogenase [NAD(+)], cytoplasmic (Gpd1)
2. Anteisotridecanoyl-CoA + Glycerol 3-phosphate => Coenzyme A + LysoPA(a-13:0/0:0); catalyst: Glycerol-3-phosphate acyltransferase
3. LysoPA(a-13:0/0:0) + Isoeicosanoyl-CoA => PA(a-13:0/i-20:0) + Coenzyme A; catalyst: 1-Acyl-sn-glycerol-3-phosphate acyltransferase epsilon
4. Cytidine triphosphate + PA(a-13:0/i-20:0) => Pyrophosphate + CDP-DG(a-13:0/i-20:0); catalyst: Phosphatidate cytidylyltransferase 2
5. CDP-DG(a-13:0/i-20:0) + Glycerol 3-phosphate => PGP(a-13:0/i-20:0) + Cytidine monophosphate; catalyst: CDP-diacylglycerol--glycerol-3-phosphate 3-phosphatidyltransferase, mitochondrial

Proteins
Glycerol-3-phosphate dehydrogenase [NAD(+)], cytoplasmic (Gpd1, P13707); Glycerol-3-phosphate dehydrogenase [NAD(+)], cytoplasmic (Gpd1, Q5DTS5); 1-Acyl-sn-glycerol-3-phosphate acyltransferase epsilon (Agpat5, Q9D1E8); 1-acyl-sn-glycerol-3-phosphate acyltransferase epsilon (Agpat5, Q8CGN6); Phosphatidate cytidylyltransferase 2 (Cds2, Q99L43); Phosphatidate cytidylyltransferase 2 (Cds2, Q6NSU1); CDP-diacylglycerol--glycerol-3-phosphate 3-phosphatidyltransferase, mitochondrial (Pgs1, Q8BHF7); CDP-diacylglycerol--glycerol-3-phosphate 3-phosphatidyltransferase, mitochondrial (Pgs1, Q8R4R7); Phosphatidylglycerophosphatase and protein-tyrosine phosphatase 1 (Ptpmt1, Q66GT5); Phosphatidylglycerophosphatase and protein-tyrosine phosphatase 1 (Ptpmt1, Q9D622); Glycerol-3-phosphate acyltransferase; Cardiolipin synthase

Genes in the diagram
Gpam, Crls1

Metabolites
Anteisotridecanoyl-CoA; CDP-DG(a-13:0/i-20:0); CDP-DG(i-18:0/a-13:0); Coenzyme A; Cytidine monophosphate; Cytidine triphosphate; Dihydroxyacetone phosphate; Glycerol 3-phosphate; Hydrogen Ion; Isoeicosanoyl-CoA; LysoPA(a-13:0/0:0); NAD; NADH; PA(a-13:0/i-20:0); PG(16:0/16:0); PGP(a-13:0/i-20:0); Phosphate; Pyrophosphate; Water